Exchange/demand reaction in Shigella dysenteriae Sd197
Subsystem of AGORA 1.03 Shigella dysenteriae Sd197, a genome-scale metabolic model of Shigella dysenteriae Sd197. It holds 199 reactions and 99 genes.

reaction | equation | compartment | EC | gene rule | PMID
Demand for ATP, Cytosolic | ATP + H2O → ADP + H+ + phosphate | cytosol | - | - | -
DNA replication | → DNA replication | cytosol | - | g.231.peg.3875 and g.231.peg.2621 and g.231.peg.3663 and g.231.peg.5380 and g.231.peg.170 and g.231.peg.3561 and g.231.peg.4653 and g.231.peg.3360 and unknown genes and g.231.peg.4827 and unknown gene and g.231.peg.4050 and unknown gene and g.231.peg.1011 and g.231.peg.4304 and unknown genes and g.231.peg.4696 and g.231.peg.4487 and unknown genes and g.231.peg.1306 | -
Protein biosynthesis | → Protein biosynthesis | cytosol | - | unknown gene and g.231.peg.4020 and g.231.peg.3287 and g.231.peg.3482 and g.231.peg.3593 and g.231.peg.4345 and g.231.peg.3771 and g.231.peg.4414 and g.231.peg.3473 and g.231.peg.3208 and g.231.peg.3216 and unknown gene and g.231.peg.1841 and g.231.peg.2715 and g.231.peg.2686 and g.231.peg.3899 and g.231.peg.1844 and g.231.peg.3367 and g.231.peg.2983 and g.231.peg.1788 and g.231.peg.3897 and g.231.peg.3626 and g.231.peg.4145 and g.231.peg.3146 and g.231.peg.3608 and g.231.peg.3495 and g.231.peg.3864 and g.231.peg.3667 and g.231.peg.1140 and g.231.peg.1881 and g.231.peg.3878 and g.231.peg.2254 and g.231.peg.3151 and g.231.peg.3858 and g.231.peg.3564 and g.231.peg.4091 and g.231.peg.3941 and g.231.peg.1885 and g.231.peg.3240 and g.231.peg.3441 and g.231.peg.3992 and g.231.peg.3930 and g.231.peg.321 and g.231.peg.3222 and g.231.peg.3223 and g.231.peg.3786 and g.231.peg.4266 and g.231.peg.4906 and unknown gene and g.231.peg.3607 and g.231.peg.3511 and g.231.peg.876 and g.231.peg.3099 and g.231.peg.2138 and g.231.peg.3836 and g.231.peg.3373 and g.231.peg.3796 and (g.231.peg.3573 or g.231.peg.4570) and g.231.peg.3089 and g.231.peg.2550 and g.231.peg.1043 and g.231.peg.4640 and g.231.peg.2727 and g.231.peg.5740 and g.231.peg.4450 and g.231.peg.1541 and unknown gene and g.231.peg.3296 and g.231.peg.2478 and g.231.peg.4477 and g.231.peg.1990 and g.231.peg.1213 and g.231.peg.3576 and g.231.peg.4475 and g.231.peg.3386 and g.231.peg.3527 and g.231.peg.3643 | -
RNA transcription | → RNA transcription | cytosol | - | g.231.peg.2290 and g.231.peg.2995 and g.231.peg.2581 and g.231.peg.3658 and unknown gene and g.231.peg.3228 and g.231.peg.3107 and g.231.peg.3502 and g.231.peg.4108 and unknown gene and g.231.peg.3199 and unknown gene and g.231.peg.3274 | -
Boundary reactions, cytosol, leaves the system: 5-deoxyribose; 5-Methylthio-D-ribose; 5-Deoxyadenosine; L-homocysteine.
Boundary reactions, cytosol, both ways: 4,5-dihydroxy-2,3-pentanedione; Produced biomass.
Boundary reactions, extracellular space, both ways: 1,5-Diaminopentane; meso-2,6-Diaminoheptanedioate; 2-Dehydro-3-deoxy-D-gluconate; L-dopa; 3-methyl-2-oxopentanoate; 4-Aminobutanoate; 4-Aminobenzoate; 4-hydroxybenzoate; 5-hydroxy-L-tryptophan; 5-Methylthioadenosine; 7-Dehydrochenodeoxycholate; 3alpha,12alpha-Dihydroxy-7-oxo-5beta-cholanate; chenodeoxycholate; L-cysteate(1-); acetate; acetaldehyde; N-acetyl-D-glucosamine; N-acetylneuraminate; Adenosine; Adenosylcobalamin; 2-Oxoglutarate; D-alanine; L-alanine; L-alanyl-L-aspartate; L-alanyl-L-glutamine; L-alanyl-L-glutamate; L-alanylglycine; L-alanyl-L-histidine; L-alanyl-L-leucine; L-alanyl-L-threonine; L-arabinose; Arbutin; L-argininium(1+); L-asparagine; arsenite; arsenate; L-aspartate(1-); butyrate; butanesulfonate; calcium(2+); Cob(I)alamin; Cob(II)alamin; Cadmium; L-cysteinylglycine; Choline; Cholate; Citrate; Chloride; carbon dioxide; Co2+; L-Carnitine; crotonobetaine; Cu2+; L-cysteine; Cytidine; 2-deoxyadenosine; Deoxycytidine; Deoxyguanosine; Deoxyinosine; dopaminium(1+); 2-deoxy-D-ribose; Deoxyuridine; ethanesulfonate; ethanol; Fe2+; Fe3+; Ferrichrome; Formate; D-Fructose; L-Fucose 1-phosphate; Fumarate; D-Glucose 6-phosphate; D-Galactose; D-Galactarate; D-Galactonate; galactitol; D-Galacturonate; D-Glucosamine; gamma-butyrobetaine; glycolaldehyde; D-glucose; D-gluconate; D-glucarate(2-); D-glucuronate; L-glutamine; L-glutamate(1-); Glycine; Glycyl-L-asparagine; Glycyl-L-aspartate; glycine betaine; Glycerol; Glycerol 3-phosphate; Gly-Cys; Glycyl-L-glutamine; Glycyl-L-glutamate; Glycylleucine; Glycyl-L-methionine; Glycylphenylalanine; Glycylproline; Glycyl-L-tyrosine; Guanosine; Reduced glutathione; Guanine; proton; Water; Hydrogen sulfide; Hexadecanoate (n-C16:0); hexanesulfonate; Hg2+; L-histidine; histamium; Hypoxanthine; L-isoleucine; Inosine; Isethionic acid; potassium; (R)-lactate; (S)-lactate; Lactose; L-leucine; L-lysinium(1+); Maltose; Maltohexaose; maltotriose; D-Mannose; D-Mannose 6-phosphate; Melibiose; D-Methionine; L-methionine; L-methionyl-L-alanine; L-methionine-R-sulfoxide; L-Methionine Sulfoxide; magnesium; Mn2+; D-Mannitol; 3-(n-Morpholino)Propanesulfonic Acid; methanesulfonate; Sodium; Nicotinate; Ammonium; NMN; Nitrite; Nitrate; O2; octadecanoate (n-C18:0); Ornithine; Lead; L-phenylalanine; hydrogenphosphate; (R)-Pantothenate.
Boundary reactions, extracellular space, both ways: propionate; Diphosphate; Phenylpropanoate; L-proline; Putrescine; Pyridoxamine; Pyridoxal; Pyridoxine; D-ribose; L-Rhamnose; Salicin; D-glucitol; D-serine; L-serine; sulfate; Spermidine; serotonin(1+); Succinate; Sucrose; sulfoacetate; Taurine; Thiamin; L-threonine; Thymidine; trimethylamine; Trimethylamine N-oxide; Trehalose; L-tryptophan; tryptaminium; thiosulfate(2-); tetradecanoate (n-C14:0); tyraminium; L-tyrosine; uracil; Urea; Uridine; L-valine; aldehydo-D-xylose; Zinc.